Pathway: Fructose and mannose metabolism - Thermofilum adornatum 1910b
KEGG pathway thb00051
Organism: Thermofilum adornatum 1910b (Prokaryotes > Archaea > Thermoproteota > Thermofilum)
Projected from a reference pathway through KEGG orthologs, so not all of it need apply to this organism.
Class: Metabolism > Carbohydrate metabolism

## GDP-Man biosynthesis, Fru-6P => GDP-Man (module M01000, complete in this genome)
(1) D-Fructose 6-phosphate <=> D-Mannose 6-phosphate. D-Mannose 6-phosphate <=> D-Fructose 6-phosphate (R00772, EC 5.3.1.8). Catalysed by glucose/mannose-6-phosphate isomerase: N186_04625.
(2) D-Mannose 6-phosphate <=> D-Mannose 1-phosphate (R01818, EC 5.4.2.8). Catalysed by phosphomannomutase / phosphoglucomutase: N186_05665.
(3) D-Mannose 1-phosphate => GDP-mannose. GTP + D-Mannose 1-phosphate <=> Diphosphate + GDP-mannose (R00885, EC 2.7.7.13). Catalysed by mannose-1-phosphate guanylyltransferase: N186_05670, N186_01485.

## Further reactions
  D-Fructose 1,6-bisphosphate => D-Fructose 6-phosphate. D-Fructose 1,6-bisphosphate + H2O <=> D-Fructose 6-phosphate + Orthophosphate (R00762, EC 3.1.3.11). Catalysed by fructose 1,6-bisphosphate aldolase/phosphatase: N186_01835.
  D-Fructose 1,6-bisphosphate <=> D-Glyceraldehyde 3-phosphate. D-Fructose 1,6-bisphosphate <=> Glycerone phosphate + D-Glyceraldehyde 3-phosphate (R01068, EC 4.1.2.13). Catalysed by fructose 1,6-bisphosphate aldolase/phosphatase: N186_01835; fructose-bisphosphate aldolase, class I: N186_07515, N186_05730; fructose-bisphosphate aldolase / 2-amino-3,7-dideoxy-D-threo-hept-6-ulosonate synthase: N186_00460.
  D-Glyceraldehyde 3-phosphate <=> Glycerone phosphate (R01015, EC 5.3.1.1). Catalysed by triosephosphate isomerase (TIM): N186_05840.
  D-Fructose 1-phosphate <=> Glycerone phosphate + D-Glyceraldehyde (R02568, EC 4.1.2.13). Catalysed by fructose 1,6-bisphosphate aldolase/phosphatase: N186_01835; fructose-bisphosphate aldolase, class I: N186_07515, N186_05730; fructose-bisphosphate aldolase / 2-amino-3,7-dideoxy-D-threo-hept-6-ulosonate synthase: N186_00460.
  D-Mannose => D-Mannose 6-phosphate. Protein N(pi)-phospho-L-histidine + D-Mannose <=> Protein histidine + D-Mannose 6-phosphate (R02630, EC 2.7.1.191). Catalysed by mannose PTS system EIIA component: N186_06695; mannose PTS system EIID component: N186_06705.
  D-Sorbitol <=> D-Fructose. D-Sorbitol + NAD+ <=> D-Fructose + NADH + H+ (R00875, EC 1.1.1.14). Catalysed by L-iditol 2-dehydrogenase: N186_00465.
  L-Fuculose 1-phosphate => (S)-Lactaldehyde + Glycerone phosphate. L-Fuculose 1-phosphate <=> Glycerone phosphate + (S)-Lactaldehyde (R02262, EC 4.1.2.17). Catalysed by L-fuculose-phosphate aldolase: N186_00120.
  D-Allose 6-phosphate <=> D-Allulose 6-phosphate (R09030, EC 5.3.1.6). Catalysed by ribose 5-phosphate isomerase B: N186_09360.

## Modules complete in this genome
  GDP-Man biosynthesis, Fru-6P => GDP-Man (M01000)
